Sulfur metabolism - Streptococcus agalactiae ILRI112
KEGG pathway sagr00920
Organism: Streptococcus agalactiae ILRI112 (Prokaryotes > Bacteria > Bacilli > Streptococcus)
The steps and any description are KEGG's general ones. This genome's genes are matched to them by orthology.
Class: Metabolism > Energy metabolism

Cysteine biosynthesis, serine => cysteine (module M00021, complete in this genome):
Step 1: L-Serine => O-Acetyl-L-serine. L-Serine + Acetyl-CoA <=> O-Acetyl-L-serine + CoA (R00586, EC 2.3.1.30). Catalysed by serine O-acetyltransferase: SAIL_2710.
Step 2: O-Acetyl-L-serine + Hydrogen sulfide => L-Cysteine. O-Acetyl-L-serine + Hydrogen sulfide <=> L-Cysteine + Acetate (R00897, EC 2.5.1.47). Catalysed by cysteine synthase: SAIL_4090.

Further reactions:
- 3'-Phosphoadenylyl sulfate => Adenylyl sulfate. 3'-Phosphoadenylyl sulfate + H2O <=> Adenylyl sulfate + Orthophosphate (R00508, EC 3.1.3.7). Catalysed by bifunctional oligoribonuclease and PAP phosphatase NrnA: SAIL_6580.

Modules complete in this genome:
- Cysteine biosynthesis, serine => cysteine (M00021)
